KBase model GCF_000006785.2: genome-scale metabolic model of Streptococcus pyogenes M1 GAS

The model has 918 reactions, 865 metabolites and 481 genes. Metabolites by compartment: cytosol 778, extracellular space 87.
The model file names no subsystems; reactions are grouped by the subsystem or pathway that their identifiers have in BiGG, VMH, KEGG or MetaCyc, so a group may be only a fragment of its pathway.

Subsystems (reactions, genes):
- Reactions with no subsystem: 226, 159
- Exchange and demand reactions: 89, 0
- Pyrimidine metabolism: 51, 36
- Glycerophospholipid metabolism: 51, 10
- Transport: 49, 28
- Purine metabolism: 46, 34
- Transport, Inner Membrane: 29, 36
- Fatty acid biosynthesis: 21, 10
- Porphyrin and chlorophyll metabolism: 18, 3
- Glycolysis / Gluconeogenesis: 16, 14
- Folate biosynthesis: 15, 10
- Pantothenate and CoA biosynthesis: 12, 7
- Amino sugar and nucleotide sugar metabolism: 12, 11
- Nicotinate and nicotinamide metabolism: 12, 9
- Arginine and proline metabolism: 11, 5
- Phenylalanine, tyrosine and tryptophan biosynthesis: 11, 8
- Ubiquinone and other terpenoid-quinone biosynthesis: 11, 1
- Pentose phosphate pathway: 10, 12
- Valine, leucine and isoleucine degradation: 10, 4
- Cysteine and methionine metabolism: 9, 9
- Alanine, aspartate and glutamate metabolism: 9, 6
- Riboflavin metabolism: 9, 1
- Terpenoid backbone biosynthesis: 9, 6
- Pyruvate metabolism: 9, 16
- Peptidoglycan biosynthesis: 7, 4
- Inorganic Ion Transport and Metabolism: 7, 9
- Glycine, serine and threonine metabolism: 7, 4
- Starch and sucrose metabolism: 7, 5
- Streptomycin biosynthesis: 6, 6
- Alternate Carbon Metabolism: 6, 4
- Fatty acid elongation: 6, 3
- One carbon pool by folate: 6, 5
- Vitamin B6 metabolism: 5, 2
- Histidine metabolism: 5, 5
- Lysine biosynthesis: 5, 0
- Pentose and glucuronate interconversions: 4, 4
- Galactose metabolism: 4, 10
- Propanoate metabolism: 4, 4
- Thiamine metabolism: 4, 1
- Glycerolipid metabolism: 3, 3
- Synthesis and degradation of ketone bodies: 3, 6
- Ascorbate and aldarate metabolism: 3, 1
- D-Glutamine and D-glutamate metabolism: 3, 3
- Glutathione metabolism: 3, 3
- Cofactor and Prosthetic Group Biosynthesis: 3, 1
- Tryptophan metabolism: 3, 0
- Valine, leucine and isoleucine biosynthesis: 3, 0
- Methane metabolism: 2, 2
- Taurine and hypotaurine metabolism: 2, 2
- Inositol phosphate metabolism: 2, 1
- Fructose and mannose metabolism: 2, 3
- Oxidative Phosphorylation: 2, 1
- Transport, Outer Membrane Porin: 2, 2
- Carbon fixation in photosynthetic organisms: 2, 2
- superpathway of chorismate metabolism: 2, 1
- Lysine degradation: 2, 4
- D-Alanine metabolism: 2, 1
- Transport, extracellular: 2, 1
- long-chain fatty acid activation: 2, 1
- beta-Alanine metabolism: 2, 0
- Valine, leucine, and isoleucine metabolism: 2, 0
- S-adenosyl-L-methionine cycle I: 1, 1
- (aminomethyl)phosphonate degradation: 1, 1
- Cysteine Metabolism: 1, 1
- Transport, Vacuolar: 1, 0
- Purine and Pyrimidine Biosynthesis: 1, 1
- Fatty Acid Degradation: 1, 3
- glycerol degradation I: 1, 1
- superpathway of phospholipid biosynthesis I (bacteria): 1, 2
- Peptidoglycan Metabolism: 1, 1
- Lipoic acid metabolism: 1, 2
- superoxide radicals degradation: 1, 1
- Nitrogen metabolism: 1, 1
- rubber biosynthesis: 1, 1
- ATP biosynthesis: 1, 5
- Carbohydrates and related molecules: 1, 1
- Butanoate metabolism: 1, 1
- superpathway of methylglyoxal degradation: 1, 1
- Glyoxylate and dicarboxylate metabolism: 1, 1
- acetoin degradation: 1, 4
- enterobacterial common antigen biosynthesis: 1, 1
- Channel-type facilitator: 1, 2
- Nucleotide Metabolism: 1, 1
- superpathway of histidine, purine, and pyrimidine biosynthesis: 1, 1
- sedoheptulose bisphosphate bypass: 1, 1
- Transport, periplasmatic: 1, 5
- Fatty acid activation: 1, 1
- Benzoate degradation: 1, 1
- Teichoic acid biosynthesis: 1, 0
- Sulfur metabolism: 1, 0
- superpathway of branched chain amino acid biosynthesis: 1, 0
- Threonine and Lysine Metabolism: 1, 0
- Citric Acid Cycle: 1, 0
- Fatty acid synthesis: 1, 0
- Citrate cycle (TCA cycle): 1, 0
- poly(ribitol phosphate) wall teichoic acid biosynthesis I (B. subtilis): 1, 0
- Toluene degradation: 1, 0
- L-lysine biosynthesis I: 1, 0
- Phenylalanine metabolism: 1, 0

Biomass reaction GramPositiveBiomass auto biomass: 41.2914 ATP + 0.00793966 NAD + 0.00793966 NADP + 0.00793966 CoA + 0.00793966 FAD + 0.00793966 Pyridoxal phosphate + 0.00793966 S-Adenosyl-L-methionine + 0.261005 L-Glutamate + 0.00793966 Heme + 0.00793966 Mn2+ + 0.409331 Glycine + 0.00793966 Zn2+ + 0.267561 L-Alanine + 0.0424026 GTP + 0.323695 L-Lysine + 0.148326 L-Aspartate + 0.00793966 GSH + 0.00793966 Sulfate + 0.193398 L-Arginine + 0.0261242 CTP + 0.261005 L-Glutamine + 0.216753 L-Serine + 0.00793966 TPP + 0.00793966 Cu2+ + 0.113498 L-Methionine + 0.0282247 UTP + 0.00793966 Ca2+ + 0.0544956 L-Tryptophan + 0.176189 L-Phenylalanine + 41.257 H+ + 0.11104 L-Tyrosine + 0.056954 L-Cysteine + 0.00793966 Tetrahydrofolate + 0.00793966 Cl- + 0.34746 L-Leucine + 0.0165291 dATP + 0.00793966 Putrescine + 0.0819482 L-Histidine + 0.161028 L-Proline + 0.148326 L-Asparagine + 0.00793966 Co2+ + 0.307716 L-Valine + 0.186842 L-Threonine + 0.00793966 Calomide + 0.00793966 10-Formyltetrahydrofolate + 0.00793966 K+ + 0.00793966 Riboflavin + 0.0103475 dGTP + 0.00793966 Mg + 0.00793966 Spermidine + 0.270429 L-Isoleucine + 0.00793966 5-Methyltetrahydrofolate + 0.0103475 dCTP + 0.0165291 TTP + 0.00793966 Siroheme + 0.00180606 Bactoprenyl diphosphate + 0.00793966 Fe2+ + 0.00793966 fe3 + 0.00180606 tcam + 0.00793966 ACP + 0.00793966 2-Demethylmenaquinone 8 + 0.00793966 Menaquinone 8 + 0.00858713 phosphatidylethanolamine dioctadecanoyl + 0.00858713 Phosphatidylglycerol dioctadecanoyl + 0.00793966 Ubiquinone-8 + 0.00180606 Peptidoglycan polymer (n subunits) + 0.00180606 glycerol teichoic acid (n=45), linked, unsubstituted + 0.00180606 glycerol teichoic acid (n=45), linked, D-ala substituted + 0.00180606 glycerol teichoic acid (n=45), linked, glucose substituted + 0.00858713 Diisoheptadecanoylphosphatidylethanolamine + 0.00858713 Dianteisoheptadecanoylphosphatidylethanolamine + 0.00858713 Diisoheptadecanoylphosphatidylglycerol + 0.00858713 Dianteisoheptadecanoylphosphatidylglycerol + 0.00180606 Stearoyllipoteichoic acid (n=24), linked, unsubstituted + 0.00180606 Isoheptadecanoyllipoteichoic acid (n=24), linked, unsubstituted + 0.00180606 Anteisoheptadecanoyllipoteichoic acid (n=24), linked, unsubstituted + 0.00180606 Stearoyllipoteichoic acid (n=24), linked, glucose substituted + 0.00180606 Isoheptadecanoyllipoteichoic acid (n=24), linked, glucose substituted + 0.00180606 Anteisoheptadecanoyllipoteichoic acid (n=24), linked, glucose substituted + 0.00180606 Stearoyllipoteichoic acid (n=24), linked, N-acetyl-D-glucosamine + 0.00180606 Isoheptadecanoyllipoteichoic acid (n=24), linked, N-acetyl-D-glucosamine + 0.00180606 Anteisoheptadecanoyllipoteichoic acid (n=24), linked, N-acetyl-D-glucosamine + 0.00180606 Stearoyllipoteichoic acid (n=24), linked, D-alanine substituted + 0.00180606 Isoheptadecanoyllipoteichoic acid (n=24), linked, D-alanine substituted + 0.00180606 Anteisoheptadecanoyllipoteichoic acid (n=24), linked, D-alanine substituted + 0.00858713 Stearoylcardiolipin (B. subtilis) + 0.00858713 Isoheptadecanoylcardiolipin (B. subtilis) + 0.00858713 Anteisoheptadecanoylcardiolipin (B. subtilis) + Protein biosynthesis + DNA replication + RNA transcription => 45.354 H2O + 41.257 ADP + 41.2491 Phosphate + 0.184899 PPi + 0.00793966 Dimethylbenzimidazole + 0.00793966 Cobinamide + Biomass + 0.00793966 apo-ACP + 0.00722423 Peptidoglycan polymer (n-1 subunits)